One subsystem of BPE_RA9 (Devlin-Moyer/macaw), a genome-scale metabolic model of an organism or community that the file does not name: 3 reactions and 3 genes.

1. glycerate 2-kinase, EC 2.7.1.165
   ATP + D-glycerate -> 2-phospho-D-glycerate + ADP + H+  (system)
   Genes: BP3332

2. enolase;phosphoglycerate enolase;phosphopyruvate hydratase, EC 4.2.1.11
   2-phospho-D-glycerate <-> phosphoenolpyruvate + H2O  (system)
   Genes: BP2386

3. pyruvate kinase, EC 2.7.1.40
   ADP + phosphoenolpyruvate + H+ -> ATP + pyruvate  (system)
   Genes: BP3333

Subsystem: Entner-Doudoroff pathway II (non-phosphorylative)